One subsystem of Path2Models BMID000000140426, a genome-scale metabolic model of Bartonella quintana (strain Toulouse): 11 reactions and 9 genes.
The model assigns no subsystems; reactions are grouped by the KEGG pathway of their KEGG reaction, so a group may be only a fragment of its pathway. Arrows are two-way because the pipeline did not curate directions.

1. L-Isoleucine:oxygen oxidoreductase (deaminating), EC 1.4.3.2
   H2O + L-isoleucine zwitterion + dioxygen ⇌ NH4(+) + hydrogen peroxide + (S)-3-methyl-2-oxovalerate  (intracellular)
   Genes: BQ07730

2. L-Isoleucine:2-oxoglutarate aminotransferase, EC 2.6.1.42, 2.6.1.67
   2-oxoglutarate + L-isoleucine zwitterion ⇌ (S)-3-methyl-2-oxovalerate + L-glutamate  (intracellular)
   Genes: BQ07730

3. R07603, EC 1.2.4.4
   2 H(+) + (S)-3-methyl-2-oxovalerate + Thiamine diphosphate ⇌ CO(2) + 2-Methyl-1-hydroxybutyl-TPP  (intracellular)
   Genes: BQ04940 or BQ13400

4. R07604, EC 1.2.4.4
   H(+) + [Dihydrolipoyllysine-residue (2-methylpropanoyl)transferase] S-(2-methylbutanoyl)dihydrolipoyllysine + Thiamine diphosphate ⇌ 2-Methyl-1-hydroxybutyl-TPP + Enzyme N6-(lipoyl)lysine  (intracellular)
   Genes: BQ04940 or BQ13400

5. enzyme N6-(dihydrolipoyl)lysine:NAD+ oxidoreductase, EC 1.8.1.4
   H(+) + NADH(2-) + Enzyme N6-(lipoyl)lysine ⇌ dihydrolipoylprotein + NAD(+)  (intracellular)
   Genes: BQ04940 or BQ13400 or BQ13410 or BQ13420 or BQ04910 or BQ04920 or BQ04930

6. (S)-2-methylbutanoyl-CoA:enzyme N6-(dihydrolipoyl)lysine S-(2-methylbutanoyl)transferase, EC 2.3.1.168
   dihydrolipoylprotein + 2-methylbutanoyl-CoA ⇌ CoA + [Dihydrolipoyllysine-residue (2-methylpropanoyl)transferase] S-(2-methylbutanoyl)dihydrolipoyllysine  (intracellular)
   Genes: BQ04940 or BQ13400

7. (S)-Methylmalonate semialdehyde:NAD+ oxidoreductase, EC 1.2.1.3
   H2O + NAD(+) + (S)-methylmalonate semialdehyde ⇌ 2 H(+) + NADH(2-) + methylmalonate(2-)  (intracellular)
   Genes: BQ02840

8. L-leucine:NAD+ oxidoreductase (deaminating), EC 1.4.1.9
   H(+) + NADH(2-) + NH4(+) + 4-methyl-2-oxopentanoate ⇌ L-leucine zwitterion + H2O + NAD(+)  (intracellular)
   Genes: BQ07730

9. L-Leucine:2-oxoglutarate aminotransferase, EC 2.6.1.42, 2.6.1.6, 2.6.1.67
   4-methyl-2-oxopentanoate + L-glutamate ⇌ L-leucine zwitterion + 2-oxoglutarate  (intracellular)
   Genes: BQ07730

10. L-Valine:2-oxoglutarate aminotransferase, EC 2.6.1.42, 2.6.1.6
   3-methyl-2-oxobutanoate + L-glutamate ⇌ L-valine zwitterion + 2-oxoglutarate  (intracellular)
   Genes: BQ07730

11. L-Valine:NAD+ oxidoreductase(deaminating), EC 1.4.1.23, 1.4.1.9
   H(+) + NADH(2-) + NH4(+) + 3-methyl-2-oxobutanoate ⇌ L-valine zwitterion + H2O + NAD(+)  (intracellular)
   Genes: BQ07730

Genes: BQ04940, BQ13400, BQ13410, BQ13420, BQ04910, BQ04920, BQ04930, BQ07730, BQ02840

Subsystem: Valine, leucine and isoleucine degradation